STEROID METABOLISM in an organism or community that the file does not name
Subsystem of Reduced_model_CF_ZeLa_P8_Bio147 (LewisLabUCSD/iCHO3K), a genome-scale metabolic model of an organism or community that the file does not name. It holds 7 reactions and 14 genes.

1. 3Alpha, 7Alpha, 12Alpha-Trihydroxy-5Beta-Cholest-24-Enoyl Coenzyme A Hydratase
   h2o + 3alpha,7alpha,12alpha-trihydroxy-5beta-cholest-24-enoyl coenzyme a => (24r,25r)-3alpha,7alpha,12alpha,24-tetrahydroxy-5beta-cholestan-26-oyl coenzyme a  (mitochondrion)
   Genes: Hsd17b4

2. 3-Hydroxyacyl Coenzyme A Dehydrogenase
   nicotinamide adenine dinucleotide + (24r,25r)-3alpha,7alpha,12alpha,24-tetrahydroxy-5beta-cholestan-26-oyl coenzyme a <=> proton + nicotinamide adenine dinucleotide - reduced + 3a,7a,12a-trihydroxy-5b-24-oxocholestanoyl coenzyme a  (mitochondrion)
   Genes: Hsd17b10 or Hadha or Hadh

3. testicular 17-beta-hydroxysteroid dehydrogenase, EC 1.1.1.51, 1.1.1.62
   proton + nicotinamide adenine dinucleotide phosphate - reduced + estrone cytosol <=> nicotinamide adenine dinucleotide phosphate + estradiol c  (cytosol)
   Genes: Hsd17b1 or Hsd17b8

4. GapFill-R03089
   proton + o2 + nicotinamide adenine dinucleotide phosphate - reduced + estradiol c <=> h2o + nicotinamide adenine dinucleotide phosphate + estriol c  (cytosol)
   Genes: LOC100751269

5. 17Beta-Estradiol 17-Dehydrogenase, EC 1.1.1.51, 1.1.1.62
   proton + nicotinamide adenine dinucleotide phosphate - reduced + estrone cytosol => nicotinamide adenine dinucleotide phosphate + estradiol c  (endoplasmic reticulum)
   Genes: LOC100762147 or Hsd17b2 or Hsd17b1 or Hsd17b7 or Hsd17b12 or Hsd17b11 or Hsd17b8

6. 17-beta-hydroxysteroid dehydrogenase, EC 1.1.1.51, 1.1.1.62
   proton + nicotinamide adenine dinucleotide - reduced + estrone cytosol => nicotinamide adenine dinucleotide + estradiol c  (endoplasmic reticulum)
   Genes: Hsd17b2 or Hsd17b12 or Hsd17b3

7. UDP-glucuronosyltransferase 1-10 precursor, microsomal, EC 2.4.1.95
   2 udp-d-glucuronate + bilirubin cytosol => 2 udp c9h11n2o12p2 + bilirubin beta-diglucuronide  (endoplasmic reticulum)
   Genes: LOC100755423

Genes: LOC100751269, Hsd17b4, Hsd17b10, Hadha, Hadh, Hsd17b1, Hsd17b8, LOC100762147, Hsd17b2, Hsd17b7, Hsd17b12, Hsd17b11, Hsd17b3, LOC100755423